A KEGG organism pathway
Organism: Metallosphaera sedula Ron 12/II (Prokaryotes > Archaea > Thermoproteota > Metallosphaera)
Derived from the reference map by orthology, which does not show that the pathway is active here.

Reaction sequence 1
(1) Acetyl-CoA => Malonyl-CoA. ATP + Acetyl-CoA + HCO3- <=> ADP + Orthophosphate + Malonyl-CoA (R00742, EC 6.4.1.2). Catalysed by acetyl-CoA/propionyl-CoA carboxylase: DFR88_05905; acetyl-CoA/propionyl-CoA carboxylase: DFR88_11445; biotin carboxyl carrier protein: DFR88_05900.
(2) Malonyl-CoA => 3-Oxopropanoate. 3-Oxopropanoate + CoA + NADP+ <=> Malonyl-CoA + NADPH + H+ (R00740, EC 1.2.1.75). Catalysed by malonyl-CoA/succinyl-CoA reductase (NADPH): asd (DFR88_03035).
(3) 3-Oxopropanoate => 3-Hydroxypropanoate. 3-Hydroxypropanoate + NADP+ <=> 3-Oxopropanoate + NADPH + H+ (R09289, EC 1.1.1.298). Catalysed by 3-hydroxypropionate dehydrogenase (NADP+): DFR88_08210.
(4) 3-Hydroxypropanoate => 3-Hydroxypropionyl-CoA. 3-Hydroxypropionyl-CoA + Diphosphate + AMP <=> 3-Hydroxypropanoate + CoA + ATP (R09286, EC 6.2.1.36). Catalysed by 3-hydroxypropionyl-coenzyme A synthetase: acs (DFR88_11030).
(5) 3-Hydroxypropionyl-CoA => Propenoyl-CoA. 3-Hydroxypropionyl-CoA <=> Propenoyl-CoA + H2O (R03045, EC 4.2.1.116). Catalysed by 3-hydroxypropionyl-coenzyme A dehydratase: DFR88_08165.
(6) Propenoyl-CoA => Propanoyl-CoA. Propanoyl-CoA + NADP+ <=> Propenoyl-CoA + NADPH + H+ (R00919, EC 1.3.1.84). Catalysed by acryloyl-coenzyme A reductase: DFR88_11185.
(7) Propanoyl-CoA => (S)-Methylmalonyl-CoA. ATP + Propanoyl-CoA + HCO3- <=> ADP + Orthophosphate + (S)-Methylmalonyl-CoA (R01859, EC 6.4.1.3). Catalysed by acetyl-CoA/propionyl-CoA carboxylase: DFR88_05905; acetyl-CoA/propionyl-CoA carboxylase: DFR88_11445; biotin carboxyl carrier protein: DFR88_05900.
(8) (S)-Methylmalonyl-CoA => (R)-Methylmalonyl-CoA. (R)-Methylmalonyl-CoA <=> (S)-Methylmalonyl-CoA (R02765, EC 5.1.99.1). Catalysed by methylmalonyl-CoA/ethylmalonyl-CoA epimerase: mce (DFR88_03385).
(9) (R)-Methylmalonyl-CoA <=> Succinyl-CoA (R00833, EC 5.4.99.2). Catalysed by methylmalonyl-CoA mutase, N-terminal domain: DFR88_03390; methylmalonyl-CoA mutase, C-terminal domain: DFR88_07885.
(10) Succinyl-CoA => Succinate semialdehyde. Succinyl-CoA + NADPH + H+ <=> Succinate semialdehyde + NADP+ + CoA (R09280, EC 1.2.1.76). Catalysed by malonyl-CoA/succinyl-CoA reductase (NADPH): asd; succinyl-CoA reductase: DFR88_00930, DFR88_09350.
(11) Succinate semialdehyde <=> 4-Hydroxybutanoic acid. 4-Hydroxybutanoic acid + NADP+ <=> Succinate semialdehyde + H+ + NADPH (R09281, EC 1.1.1.-). Catalysed by succinate semialdehyde reductase (NADPH): DFR88_11195.
(12) 4-Hydroxybutanoic acid => 4-Hydroxybutyryl-CoA. 4-Hydroxybutanoic acid + ATP + CoA <=> 4-Hydroxybutyryl-CoA + AMP + Diphosphate (R09279, EC 6.2.1.40). Catalysed by 4-hydroxybutyrate---CoA ligase (AMP-forming): DFR88_04555; 4-hydroxybutyrate---CoA ligase (AMP-forming): DFR88_11205; 4-hydroxybutyrate---CoA ligase (AMP-forming): DFR88_04635.
(13) 4-Hydroxybutyryl-CoA <=> Crotonoyl-CoA. 4-Hydroxybutyryl-CoA <=> Crotonoyl-CoA + H2O (R10782, EC 4.2.1.120). Catalysed by 4-hydroxybutyryl-CoA dehydratase / vinylacetyl-CoA-Delta-isomerase: DFR88_00405, DFR88_11715.
(14) Crotonoyl-CoA <=> (S)-3-Hydroxybutanoyl-CoA. (S)-3-Hydroxybutanoyl-CoA <=> Crotonoyl-CoA + H2O (R03026, EC 4.2.1.17). Catalysed by enoyl-CoA hydratase / 3-hydroxyacyl-CoA dehydrogenase: DFR88_04590, DFR88_04660, DFR88_11200.
(15) (S)-3-Hydroxybutanoyl-CoA <=> Acetoacetyl-CoA. (S)-3-Hydroxybutanoyl-CoA + NAD+ <=> Acetoacetyl-CoA + NADH + H+ (R01975, EC 1.1.1.35). Catalysed by enoyl-CoA hydratase / 3-hydroxyacyl-CoA dehydrogenase: DFR88_04590, DFR88_04660, DFR88_11200.
(16) Acetoacetyl-CoA <=> Acetyl-CoA. 2 Acetyl-CoA <=> CoA + Acetoacetyl-CoA (R00238, EC 2.3.1.9). Catalysed by acetyl-CoA C-acetyltransferase: DFR88_03300, DFR88_04605, DFR88_04675, DFR88_05260, DFR88_05265, DFR88_10035, DFR88_11880.

Reaction sequence 2
(1) Acetyl-CoA <=> Pyruvate. 2 Reduced ferredoxin + Acetyl-CoA + CO2 + 2 H+ <=> 2 Oxidized ferredoxin + Pyruvate + CoA (R01196, EC 1.2.7.1, 1.2.7.11). Catalysed by pyruvate ferredoxin oxidoreductase alpha subunit: DFR88_00510, DFR88_04060, DFR88_05070; pyruvate ferredoxin oxidoreductase beta subunit: DFR88_00515, DFR88_04055, DFR88_05065; pyruvate ferredoxin oxidoreductase delta subunit: DFR88_00505, DFR88_04065, DFR88_05075; pyruvate ferredoxin oxidoreductase gamma subunit: DFR88_04070, DFR88_05080; 2-oxoglutarate/2-oxoacid ferredoxin oxidoreductase subunit alpha: DFR88_03965; 2-oxoglutarate/2-oxoacid ferredoxin oxidoreductase subunit beta: DFR88_03970.
(2) Pyruvate => Phosphoenolpyruvate. ATP + Pyruvate + H2O <=> AMP + Phosphoenolpyruvate + Orthophosphate (R00199, EC 2.7.9.2). Catalysed by pyruvate, water dikinase: DFR88_04430, ppsA (DFR88_09770).
(3) Phosphoenolpyruvate => Oxaloacetate. Orthophosphate + Oxaloacetate <=> H2O + Phosphoenolpyruvate + CO2 (R00345, EC 4.1.1.31). Catalysed by phosphoenolpyruvate carboxylase: DFR88_02780.
(4) Oxaloacetate <=> (S)-Malate. (S)-Malate + NAD+ <=> Oxaloacetate + NADH + H+ (R00342, EC 1.1.1.37). Catalysed by malate dehydrogenase: DFR88_04310.
(5) (S)-Malate <=> Fumarate. (S)-Malate <=> Fumarate + H2O (R01082, EC 4.2.1.2). Catalysed by fumarate hydratase subunit alpha: DFR88_00945; fumarate hydratase subunit beta: DFR88_00950; fumarate hydratase, class II: DFR88_11000.
(6) Fumarate <=> Succinate. Quinone + Succinate <=> Hydroquinone + Fumarate (R02164, EC 1.3.5.1). Catalysed by succinate dehydrogenase flavoprotein subunit: DFR88_00955, DFR88_03195; succinate dehydrogenase iron-sulfur subunit: DFR88_00970, DFR88_03200; succinate dehydrogenase cytochrome b subunit: DFR88_00960, DFR88_03205; succinate dehydrogenase membrane anchor subunit: DFR88_00965; succinate dehydrogenase subunit D: DFR88_03210.
(7) Succinate <=> Succinyl-CoA. ATP + Succinate + CoA <=> ADP + Orthophosphate + Succinyl-CoA (R00405, EC 6.2.1.5). Catalysed by succinyl-CoA synthetase alpha subunit: DFR88_10395; succinyl-CoA synthetase beta subunit: DFR88_10390.
(8) Succinyl-CoA => Succinate semialdehyde. Reaction R09280 (asd, DFR88_00930, DFR88_09350), as in step 10 of reaction sequence 1.
(9) Succinate semialdehyde <=> 4-Hydroxybutanoic acid. Reaction R09281 (DFR88_11195), as in step 11 of reaction sequence 1.
(10) 4-Hydroxybutanoic acid => 4-Hydroxybutyryl-CoA. Reaction R09279 (DFR88_04555, DFR88_11205, DFR88_04635), as in step 12 of reaction sequence 1.
(11) 4-Hydroxybutyryl-CoA <=> Crotonoyl-CoA. Reaction R10782 (DFR88_00405, DFR88_11715), as in step 13 of reaction sequence 1.
(12) Crotonoyl-CoA <=> (S)-3-Hydroxybutanoyl-CoA. Reaction R03026 (DFR88_04590, DFR88_04660, DFR88_11200), as in step 14 of reaction sequence 1.
(13) (S)-3-Hydroxybutanoyl-CoA <=> Acetoacetyl-CoA. Reaction R01975 (DFR88_04590, DFR88_04660, DFR88_11200), as in step 15 of reaction sequence 1.
(14) Acetoacetyl-CoA <=> Acetyl-CoA. Reaction R00238 (DFR88_03300, DFR88_04605, DFR88_04675, DFR88_05260, DFR88_05265, DFR88_10035, DFR88_11880), as in step 16 of reaction sequence 1.

Reaction sequence 3 (genes listed for only part of it)
(1) Acetyl-CoA + Oxaloacetate <=> Citrate. Citrate + CoA <=> Acetyl-CoA + H2O + Oxaloacetate (R00351, EC 2.3.3.1, 2.3.3.5). Catalysed by citrate synthase: DFR88_05210, DFR88_10690.
(2) Citrate => Isocitrate. Citrate <=> cis-Aconitate + H2O (R01325, EC 4.2.1.3). Catalysed by aconitate hydratase: acnA (DFR88_10975). Then: Isocitrate <=> cis-Aconitate + H2O (R01900, EC 4.2.1.3). Catalysed by aconitate hydratase: acnA. Alternatively: Citrate <=> Isocitrate (R01324, EC 4.2.1.3). Catalysed by aconitate hydratase: acnA.
(3) Isocitrate => 2-Oxoglutarate. Isocitrate + NADP+ <=> Oxalosuccinate + NADPH + H+ (R01899, EC 1.1.1.42). Catalysed by isocitrate dehydrogenase: DFR88_03065. Then: Oxalosuccinate <=> 2-Oxoglutarate + CO2 (R00268, EC 1.1.1.42). Catalysed by isocitrate dehydrogenase: DFR88_03065. Alternatively: Isocitrate + NADP+ <=> 2-Oxoglutarate + CO2 + NADPH + H+ (R00267, EC 1.1.1.42). Catalysed by isocitrate dehydrogenase: DFR88_03065.
(4) 2-Oxoglutarate + Enzyme N6-(lipoyl)lysine => [Dihydrolipoyllysine-residue succinyltransferase] S-succinyldihydrolipoyllysine. Reaction R00621 then R03316 or R01700. No gene is listed for this step.
(5) [Dihydrolipoyllysine-residue succinyltransferase] S-succinyldihydrolipoyllysine => Succinyl-CoA + Enzyme N6-(dihydrolipoyl)lysine. Reaction R02570. No gene is listed for this step.
(6) Enzyme N6-(dihydrolipoyl)lysine => Enzyme N6-(lipoyl)lysine. Enzyme N6-(dihydrolipoyl)lysine + NAD+ <=> Enzyme N6-(lipoyl)lysine + NADH + H+ (R07618, EC 1.8.1.4). Catalysed by dihydrolipoyl dehydrogenase: DFR88_01065, DFR88_08125, DFR88_08320, DFR88_10545.
* Alternative to steps 4-5: 2-Oxoglutarate <=> Succinyl-CoA. 2 Reduced ferredoxin + Succinyl-CoA + CO2 + 2 H+ <=> 2 Oxidized ferredoxin + 2-Oxoglutarate + CoA (R01197, EC 1.2.7.11, 1.2.7.3). Catalysed by 2-oxoglutarate/2-oxoacid ferredoxin oxidoreductase subunit alpha: DFR88_03965; 2-oxoglutarate/2-oxoacid ferredoxin oxidoreductase subunit beta: DFR88_03970.
(7) Succinyl-CoA <=> Succinate. Reaction R00405 (DFR88_10395, DFR88_10390), as in step 7 of reaction sequence 2. Alternatively: Succinyl-CoA + Acetate <=> Acetyl-CoA + Succinate (R10343, EC 2.8.3.18). Catalysed by succinyl-CoA:acetate CoA-transferase: DFR88_00420.
(8) Succinate <=> Fumarate. Reaction R02164 (DFR88_00955, DFR88_03195, DFR88_00970, DFR88_03200, DFR88_00960, DFR88_03205, DFR88_00965, DFR88_03210), as in step 6 of reaction sequence 2.
(9) Fumarate <=> (S)-Malate. Reaction R01082 (DFR88_00945, DFR88_00950, DFR88_11000), as in step 5 of reaction sequence 2.
(10) (S)-Malate <=> Oxaloacetate. Reaction R00342 (DFR88_04310), as in step 4 of reaction sequence 2.

Reaction sequence 4
(1) Glycerone phosphate <=> D-Glyceraldehyde 3-phosphate. D-Glyceraldehyde 3-phosphate <=> Glycerone phosphate (R01015, EC 5.3.1.1). Catalysed by triosephosphate isomerase (TIM): tpiA (DFR88_11055).
(2) D-Glyceraldehyde 3-phosphate <=> 3-Phospho-D-glyceroyl phosphate. D-Glyceraldehyde 3-phosphate + Orthophosphate + NAD+ <=> 3-Phospho-D-glyceroyl phosphate + NADH + H+ (R01061, EC 1.2.1.59). Catalysed by glyceraldehyde-3-phosphate dehydrogenase (NAD(P)+) (phosphorylating): DFR88_10010. Alternatively: D-Glyceraldehyde 3-phosphate + Orthophosphate + NADP+ <=> 3-Phospho-D-glyceroyl phosphate + NADPH + H+ (R01063, EC 1.2.1.59). Catalysed by glyceraldehyde-3-phosphate dehydrogenase (NAD(P)+) (phosphorylating): DFR88_10010.
(3) 3-Phospho-D-glyceroyl phosphate <=> 3-Phospho-D-glycerate. ATP + 3-Phospho-D-glycerate <=> ADP + 3-Phospho-D-glyceroyl phosphate (R01512, EC 2.7.2.3). Catalysed by phosphoglycerate kinase: pgk (DFR88_10005).
(4) 3-Phospho-D-glycerate <=> 2-Phospho-D-glycerate. 2-Phospho-D-glycerate <=> 3-Phospho-D-glycerate (R01518, EC 5.4.2.11, 5.4.2.12). Catalysed by 2,3-bisphosphoglycerate-dependent phosphoglycerate mutase: DFR88_02695; 2,3-bisphosphoglycerate-independent phosphoglycerate mutase: DFR88_07030.
(5) 2-Phospho-D-glycerate <=> Phosphoenolpyruvate. 2-Phospho-D-glycerate <=> Phosphoenolpyruvate + H2O (R00658, EC 4.2.1.11). Catalysed by enolase 1/2/3: DFR88_09905.
(6) Phosphoenolpyruvate => Pyruvate. ATP + Pyruvate <=> ADP + Phosphoenolpyruvate (R00200, EC 2.7.1.40). Catalysed by pyruvate kinase: pyk (DFR88_11255).

Reaction sequence 5 (genes listed for only part of it)
(1) Oxaloacetate + Propanoyl-CoA <=> 2-Methylcitrate. 2-Methylcitrate + CoA <=> Propanoyl-CoA + Oxaloacetate + H2O (R00931, EC 2.3.3.5). Catalysed by 2-methylcitrate synthase: DFR88_10690.
(2) 2-Methylcitrate => 2-Methyl-trans-aconitate. Reaction R11263. No gene is listed for this step.
(3) 2-Methyl-trans-aconitate <=> (Z)-But-2-ene-1,2,3-tricarboxylate (R11264, EC 5.3.3.-). Catalysed by 2-methylaconitate isomerase: DFR88_00330.
* Alternative to steps 2-3: 2-Methylcitrate => (Z)-But-2-ene-1,2,3-tricarboxylate. 2-Methylcitrate <=> (Z)-But-2-ene-1,2,3-tricarboxylate + H2O (R04424, EC 4.2.1.79). Catalysed by 2-methylcitrate dehydratase: DFR88_05225.
(4) (Z)-But-2-ene-1,2,3-tricarboxylate <=> (2S,3R)-3-Hydroxybutane-1,2,3-tricarboxylate. (2S,3R)-3-Hydroxybutane-1,2,3-tricarboxylate <=> (Z)-But-2-ene-1,2,3-tricarboxylate + H2O (R04425, EC 4.2.1.99). Catalysed by aconitate hydratase A / 2-methylisocitrate dehydratase: acnA.
(5) (2S,3R)-3-Hydroxybutane-1,2,3-tricarboxylate <=> Succinate. (2S,3R)-3-Hydroxybutane-1,2,3-tricarboxylate <=> Pyruvate + Succinate (R00409, EC 4.1.3.30). Catalysed by methylisocitrate lyase: prpB (DFR88_05220).
(6) Succinate <=> Fumarate. Reaction R02164 (DFR88_00955, DFR88_03195, DFR88_00970, DFR88_03200, DFR88_00960, DFR88_03205, DFR88_00965, DFR88_03210), as in step 6 of reaction sequence 2.
(7) Fumarate <=> (S)-Malate. Reaction R01082 (DFR88_00945, DFR88_00950, DFR88_11000), as in step 5 of reaction sequence 2.
(8) (S)-Malate <=> Oxaloacetate. Reaction R00342 (DFR88_04310), as in step 4 of reaction sequence 2.

Reaction sequence 6
(1) D-Gluconic acid => 2-Dehydro-3-deoxy-D-gluconate. D-Gluconic acid <=> 2-Dehydro-3-deoxy-D-gluconate + H2O (R01538, EC 4.2.1.140). Catalysed by gluconate/galactonate dehydratase: DFR88_11805.
(2) 2-Dehydro-3-deoxy-D-gluconate => 2-Dehydro-3-deoxy-6-phospho-D-gluconate. ATP + 2-Dehydro-3-deoxy-D-gluconate <=> ADP + 2-Dehydro-3-deoxy-6-phospho-D-gluconate (R01541, EC 2.7.1.178). Catalysed by 2-dehydro-3-deoxyglucono/galactono-kinase: DFR88_11835.
(3) 2-Dehydro-3-deoxy-6-phospho-D-gluconate <=> D-Glyceraldehyde 3-phosphate + Pyruvate (R05605, EC 4.1.2.55). Catalysed by 2-dehydro-3-deoxy-phosphogluconate/2-dehydro-3-deoxy-6-phosphogalactonate aldolase: DFR88_11840.
(4) New starting compound: D-Galactonate => 2-Dehydro-3-deoxy-D-galactonate. D-Galactonate <=> 2-Dehydro-3-deoxy-D-galactonate + H2O (R03033, EC 4.2.1.140). Catalysed by gluconate/galactonate dehydratase: DFR88_11805.
(5) 2-Dehydro-3-deoxy-D-galactonate => 2-Dehydro-3-deoxy-6-phospho-D-galactonate. ATP + 2-Dehydro-3-deoxy-D-galactonate <=> ADP + 2-Dehydro-3-deoxy-6-phospho-D-galactonate (R03387, EC 2.7.1.178). Catalysed by 2-dehydro-3-deoxyglucono/galactono-kinase: DFR88_11835.
(6) 2-Dehydro-3-deoxy-6-phospho-D-galactonate => D-Glyceraldehyde 3-phosphate. 2-Dehydro-3-deoxy-6-phospho-D-galactonate <=> Pyruvate + D-Glyceraldehyde 3-phosphate (R01064, EC 4.1.2.55). Catalysed by 2-dehydro-3-deoxy-phosphogluconate/2-dehydro-3-deoxy-6-phosphogalactonate aldolase: DFR88_11840.
(7) D-Glyceraldehyde 3-phosphate => 3-Phospho-D-glycerate. D-Glyceraldehyde 3-phosphate + NADP+ + H2O <=> 3-Phospho-D-glycerate + NADPH + H+ (R01058, EC 1.2.1.90). Catalysed by glyceraldehyde-3-phosphate dehydrogenase [NAD(P)+]: DFR88_11830. Alternatively: D-Glyceraldehyde 3-phosphate + NAD+ + H2O <=> 3-Phospho-D-glycerate + NADH + H+ (R10860, EC 1.2.1.90). Catalysed by glyceraldehyde-3-phosphate dehydrogenase [NAD(P)+]: DFR88_11830.

Reaction sequence 7
(1) Glycine + Lipoylprotein <=> [Protein]-S8-aminomethyldihydrolipoyllysine + CO2 (R03425, EC 1.4.4.2). Catalysed by glycine cleavage system P protein (glycine dehydrogenase) subunit 1: DFR88_09930; glycine cleavage system P protein (glycine dehydrogenase) subunit 2: DFR88_09925.
(2) [Protein]-S8-aminomethyldihydrolipoyllysine + Tetrahydrofolate <=> Dihydrolipoylprotein + 5,10-Methylenetetrahydrofolate + Ammonia (R04125, EC 2.1.2.10). Catalysed by glycine cleavage system T protein (aminomethyltransferase): gcvT (DFR88_09935).
(3) Dihydrolipoylprotein => Lipoylprotein. Dihydrolipoylprotein + NAD+ <=> Lipoylprotein + NADH + H+ (R03815, EC 1.8.1.4). Catalysed by dihydrolipoyl dehydrogenase: DFR88_01065, DFR88_08125, DFR88_08320, DFR88_10545.
(4) From the substrate of step 2: Glycine + Tetrahydrofolate => Ammonia + 5,10-Methylenetetrahydrofolate. Glycine + Tetrahydrofolate + NAD+ <=> 5,10-Methylenetetrahydrofolate + Ammonia + CO2 + NADH + H+ (R01221, EC 1.4.1.27). Catalysed by glycine cleavage system P protein (glycine dehydrogenase) subunit 1: DFR88_09930; glycine cleavage system P protein (glycine dehydrogenase) subunit 2: DFR88_09925; dihydrolipoyl dehydrogenase: DFR88_01065, DFR88_08125, DFR88_08320, DFR88_10545; glycine cleavage system T protein (aminomethyltransferase): gcvT; glycine cleavage system H protein: gcvH (DFR88_09940), DFR88_10450, DFR88_10905.

Reaction sequence 8
(1) D-Gluconic acid => 2-Dehydro-3-deoxy-D-gluconate. Reaction R01538 (DFR88_11805), as in step 1 of reaction sequence 6.
(2) 2-Dehydro-3-deoxy-D-gluconate <=> D-Glyceraldehyde + Pyruvate (R08570, EC 4.1.2.55). Catalysed by 2-dehydro-3-deoxy-phosphogluconate/2-dehydro-3-deoxy-6-phosphogalactonate aldolase: DFR88_11840.
(3) New starting compound: D-Galactonate => 2-Dehydro-3-deoxy-D-galactonate. Reaction R03033 (DFR88_11805), as in step 4 of reaction sequence 6.
(4) 2-Dehydro-3-deoxy-D-galactonate => D-Glyceraldehyde + Pyruvate. 2-Dehydro-3-deoxy-D-galactonate <=> Pyruvate + D-Glyceraldehyde (R10616, EC 4.1.2.55). Catalysed by 2-dehydro-3-deoxy-phosphogluconate/2-dehydro-3-deoxy-6-phosphogalactonate aldolase: DFR88_11840.
(5) D-Glyceraldehyde => D-Glycerate. D-Glyceraldehyde + H2O + Acceptor <=> D-Glycerate + Reduced acceptor (R10324, EC 1.2.99.8). Catalysed by glyceraldehyde dehydrogenase large subunit: DFR88_00295, DFR88_05125; glyceraldehyde dehydrogenase medium subunit: DFR88_05115; glyceraldehyde dehydrogenase small subunit: DFR88_00300, DFR88_05120.

Reaction sequence 9
(1) D-Fructose 6-phosphate <=> D-arabino-Hex-3-ulose 6-phosphate. D-arabino-Hex-3-ulose 6-phosphate <=> D-Fructose 6-phosphate (R05339, EC 5.3.1.27). Catalysed by 6-phospho-3-hexuloisomerase: hxlB (DFR88_05435).
(2) D-arabino-Hex-3-ulose 6-phosphate <=> D-Ribulose 5-phosphate. D-Ribulose 5-phosphate + Formaldehyde <=> D-arabino-Hex-3-ulose 6-phosphate (R05338, EC 4.1.2.43). Catalysed by 3-hexulose-6-phosphate synthase: DFR88_05485.
(3) D-Ribulose 5-phosphate <=> D-Ribose 5-phosphate. D-Ribose 5-phosphate <=> D-Ribulose 5-phosphate (R01056, EC 5.3.1.6). Catalysed by ribose 5-phosphate isomerase A: rpiA (DFR88_06745).

Reaction sequence 10 (genes listed for only part of it)
(1) Glycine => L-Serine. 5,10-Methylenetetrahydrofolate + Glycine + H2O <=> Tetrahydrofolate + L-Serine (R00945, EC 2.1.2.1). Catalysed by glycine hydroxymethyltransferase: DFR88_10020.
(2) L-Serine => Hydroxypyruvate. Reaction R00588. No gene is listed for this step.
(3) Hydroxypyruvate => D-Glycerate. Reaction R01388. No gene is listed for this step.
(4) D-Glycerate => 2-Phospho-D-glycerate. D-Glycerate + ATP <=> 2-Phospho-D-glycerate + ADP (R08572, EC 2.7.1.165). Catalysed by glycerate 2-kinase: DFR88_08105.
(5) 2-Phospho-D-glycerate <=> Phosphoenolpyruvate. Reaction R00658 (DFR88_09905), as in step 5 of reaction sequence 4.
(6) Phosphoenolpyruvate => Oxaloacetate. Reaction R00345 (DFR88_02780), as in step 3 of reaction sequence 2.
(7) Oxaloacetate <=> (S)-Malate. Reaction R00342 (DFR88_04310), as in step 4 of reaction sequence 2.
(8) (S)-Malate => L-Malyl-CoA. Reaction R01256. No gene is listed for this step.
(9) L-Malyl-CoA <=> Glyoxylate. Reaction R00473. No gene is listed for this step.
(10) Glyoxylate => Glycine. Reaction R00588. No gene is listed for this step.

Reaction sequence 11 (genes listed for only part of it)
(1) D-Fructose 6-phosphate + D-Glyceraldehyde 3-phosphate <=> D-Erythrose 4-phosphate + D-Xylulose 5-phosphate (R01067, EC 2.2.1.1). Catalysed by transketolase: DFR88_08805, DFR88_08810.
(2) D-Erythrose 4-phosphate + D-Fructose 6-phosphate <=> Sedoheptulose 7-phosphate + D-Glyceraldehyde 3-phosphate. Reaction R08575. No gene is listed for this step.
(3) Sedoheptulose 7-phosphate + D-Glyceraldehyde 3-phosphate <=> D-Ribose 5-phosphate + D-Xylulose 5-phosphate (R01641, EC 2.2.1.1). Catalysed by transketolase: DFR88_08805, DFR88_08810.
(4) D-Xylulose 5-phosphate <=> D-Ribulose 5-phosphate. Reaction R01529. No gene is listed for this step.
(5) D-Ribulose 5-phosphate <=> D-Ribose 5-phosphate. Reaction R01056 (rpiA), as in step 3 of reaction sequence 9.

Further reactions
* L-erythro-3-Methylmalyl-CoA <=> 2-Methylfumaryl-CoA. L-erythro-3-Methylmalyl-CoA <=> 2-Methylfumaryl-CoA + H2O (R05076, EC 4.2.1.148). Catalysed by 2-methylfumaryl-CoA hydratase: DFR88_00425.
* (2S)-Ethylmalonyl-CoA <=> (2R)-Ethylmalonyl-CoA (R09979, EC 5.1.99.1). Catalysed by methylmalonyl-CoA/ethylmalonyl-CoA epimerase: mce.
* D-Glyceraldehyde 3-phosphate + Glycerone phosphate <=> D-Fructose 1,6-bisphosphate. D-Fructose 1,6-bisphosphate <=> Glycerone phosphate + D-Glyceraldehyde 3-phosphate (R01068, EC 4.1.2.13). Catalysed by fructose 1,6-bisphosphate aldolase/phosphatase: DFR88_06900; fructose-bisphosphate aldolase, class I: DFR88_05430.
* D-Fructose 1,6-bisphosphate => D-Fructose 6-phosphate. D-Fructose 1,6-bisphosphate + H2O <=> D-Fructose 6-phosphate + Orthophosphate (R00762, EC 3.1.3.11). Catalysed by fructose 1,6-bisphosphate aldolase/phosphatase: DFR88_06900.
* D-Erythrose 4-phosphate + Glycerone phosphate => Sedoheptulose 1,7-bisphosphate. Sedoheptulose 1,7-bisphosphate <=> Glycerone phosphate + D-Erythrose 4-phosphate (R01829, EC 4.1.2.13). Catalysed by fructose-bisphosphate aldolase, class I: DFR88_05430.
* (S)-Malate <=> Pyruvate. (S)-Malate + NAD+ <=> Pyruvate + CO2 + NADH + H+ (R00214, EC 1.1.1.38). Catalysed by malate dehydrogenase (oxaloacetate-decarboxylating): DFR88_01250, DFR88_06535.
* Coenzyme M 7-mercaptoheptanoylthreonine-phosphate heterodisulfide => Coenzyme B + Coenzyme M. Coenzyme B + Coenzyme M + 2 Oxidized ferredoxin <=> Coenzyme M 7-mercaptoheptanoylthreonine-phosphate heterodisulfide + 2 Reduced ferredoxin + 2 H+ (R11931, EC 1.8.7.3). Catalysed by heterodisulfide reductase subunit A2: DFR88_10575; heterodisulfide reductase subunit B2: DFR88_10570, DFR88_10590; heterodisulfide reductase subunit C2: DFR88_10565, DFR88_10585.
* Coenzyme M 7-mercaptoheptanoylthreonine-phosphate heterodisulfide => Coenzyme B + Coenzyme M. Coenzyme B + Coenzyme M + 2 Coenzyme F420 + 2 Reduced ferredoxin + 2 H+ <=> Coenzyme M 7-mercaptoheptanoylthreonine-phosphate heterodisulfide + 2 Reduced coenzyme F420 + 2 Oxidized ferredoxin (R11928, EC 1.8.98.4). Catalysed by heterodisulfide reductase subunit A2: DFR88_10575; heterodisulfide reductase subunit B2: DFR88_10570, DFR88_10590; heterodisulfide reductase subunit C2: DFR88_10565, DFR88_10585.
* Coenzyme M 7-mercaptoheptanoylthreonine-phosphate heterodisulfide => Coenzyme B + Coenzyme M. Coenzyme B + Coenzyme M + 2 Reduced ferredoxin + 2 H+ <=> Coenzyme M 7-mercaptoheptanoylthreonine-phosphate heterodisulfide + 2 Oxidized ferredoxin + 2 Hydrogen (R11943, EC 1.8.98.5). Catalysed by heterodisulfide reductase subunit A2: DFR88_10575; heterodisulfide reductase subunit B2: DFR88_10570, DFR88_10590; heterodisulfide reductase subunit C2: DFR88_10565, DFR88_10585.
* Coenzyme M 7-mercaptoheptanoylthreonine-phosphate heterodisulfide => Coenzyme B + Coenzyme M. Coenzyme B + Coenzyme M + 2 Reduced ferredoxin + 2 CO2 + 2 H+ <=> Coenzyme M 7-mercaptoheptanoylthreonine-phosphate heterodisulfide + 2 Oxidized ferredoxin + 2 Formate (R11944, EC 1.8.98.6). Catalysed by heterodisulfide reductase subunit A2: DFR88_10575; heterodisulfide reductase subunit B2: DFR88_10570, DFR88_10590; heterodisulfide reductase subunit C2: DFR88_10565, DFR88_10585.
* Acetate => Acetyl-CoA. ATP + Acetate + CoA <=> AMP + Diphosphate + Acetyl-CoA (R00235, EC 6.2.1.1). Catalysed by acetyl-CoA synthetase: DFR88_05280, acs (DFR88_11560), DFR88_11870.
* 3-Phospho-D-glycerate => 3-Phosphonooxypyruvate. 3-Phospho-D-glycerate + NAD+ <=> 3-Phosphonooxypyruvate + NADH + H+ (R01513, EC 1.1.1.95). Catalysed by D-3-phosphoglycerate dehydrogenase / 2-oxoglutarate reductase: DFR88_09870.
* D-Ribose 5-phosphate <=> 5-Phospho-alpha-D-ribose 1-diphosphate. ATP + D-Ribose 5-phosphate <=> AMP + 5-Phospho-alpha-D-ribose 1-diphosphate (R01049, EC 2.7.6.1). Catalysed by ribose-phosphate pyrophosphokinase: DFR88_09260.
* 2-Oxoglutarate <=> L-Glutamate. L-Glutamate + NADP+ + H2O <=> 2-Oxoglutarate + Ammonia + NADPH + H+ (R00248, EC 1.4.1.3). Catalysed by glutamate dehydrogenase (NAD(P)+): DFR88_07785.
* (S)-Malate <=> Acetyl-CoA + Glyoxylate. (S)-Malate + CoA <=> Acetyl-CoA + H2O + Glyoxylate (R00472, EC 2.3.3.9). Catalysed by malate synthase: DFR88_01310.
* Pyruvate => Acetyl-CoA. Pyruvate + CoA + NAD+ <=> Acetyl-CoA + CO2 + NADH + H+ (R00209, EC 1.2.1.104). Catalysed by dihydrolipoyl dehydrogenase: DFR88_01065, DFR88_08125, DFR88_08320, DFR88_10545.
* 2-Oxoglutarate => Succinyl-CoA. 2-Oxoglutarate + CoA + NAD+ <=> Succinyl-CoA + CO2 + NADH + H+ (R08549, EC 1.2.1.105). Catalysed by dihydrolipoyl dehydrogenase: DFR88_01065, DFR88_08125, DFR88_08320, DFR88_10545.
* L-Serine => Ammonia + Pyruvate. L-Serine <=> Pyruvate + Ammonia (R00220, EC 4.3.1.19). Catalysed by threonine dehydratase: DFR88_06640.
* Formate => CO2. Formate + NAD+ <=> H+ + CO2 + NADH (R00519, EC 1.17.1.9). Catalysed by formate dehydrogenase major subunit: DFR88_11025, DFR88_11730.
* D-Glucose + NADP+ <=> D-Glucono-1,5-lactone + NADPH + H+ (R07147, EC 1.1.1.359). Catalysed by aldose 1-dehydrogenase [NAD(P)+]: DFR88_11815.

Name of this pathway: Carbon metabolism - Metallosphaera sedula Ron 12/II
KEGG pathway mpru01200
Class: Pathway map

Carbon metabolism is the most basic aspect of life. This map presents an overall view of central carbon metabolism, where the number of carbons is shown for each compound denoted by a circle, excluding a cofactor (CoA, CoM, THF, or THMPT) that is replaced by an asterisk. The map contains carbon utilization pathways of glycolysis (map00010), pentose phosphate pathway (map00030), and citrate cycle (map00020), and six known carbon fixation pathways (map00710 and map00720) as well as some pathways of methane metabolism (map00680). The six carbon fixation pathways are: (1) reductive pentose phosphate cycle (Calvin cycle) in plants and cyanobacteria that perform oxygenic photosynthesis, (2) reductive citrate cycle in photosynthetic green sulfur bacteria and some chemolithoautotrophs, (3) 3-hydroxypropionate bi-cycle in photosynthetic green nonsulfur bacteria, two variants of 4-hydroxybutyrate pathways in Crenarchaeota called (4) hydroxypropionate-hydroxybutyrate cycle and (5) dicarboxylate-hydroxybutyrate cycle, and (6) reductive acetyl-CoA pathway in methanogenic bacteria.

Modules complete in this genome
* Non-phosphorylative Entner-Doudoroff pathway, gluconate/galactonate => glycerate (M00309)
* Dicarboxylate-hydroxybutyrate cycle (M00374)
* Citrate cycle, first carbon oxidation, oxaloacetate => 2-oxoglutarate (M00010)
* Citrate cycle, second carbon oxidation, 2-oxoglutarate => oxaloacetate (M00011)
* Glycolysis, core module involving three-carbon compounds (M00002)
* PRPP biosynthesis, ribose-5P => PRPP (M00005)
* Hydroxypropionate-hydroxybutylate cycle (M00375)
* Citrate cycle (TCA cycle, Krebs cycle) (M00009)
* Propanoyl-CoA metabolism, propanoyl-CoA => succinyl-CoA (M00741)
* Glycine cleavage system (M00621)
* Semi-phosphorylative Entner-Doudoroff pathway, gluconate/galactonate => glycerate-3P (M00633)
* Pentose phosphate pathway, archaea, fructose-6P => ribose-5P (M00580)
* CAM (Crassulacean acid metabolism), dark (M00168)
* Pyruvate oxidation, pyruvate => acetyl-CoA (M00307)
* Methylcitrate cycle (M00982)
